# De Novo Triacylglycerol Biosynthesis TG(i-22:0/a-13:0/i-13:0) (SMP0107889, PW108930)

Organism: Rattus norvegicus
Category: Metabolic

## Summary
A triglyceride (TG, triacylglycerol, TAG, or triacylglyceride) is an ester derived from glycerol and three fatty acids. Triglycerides are the main constituents of body fat in humans and other animals, as well as vegetable fat. They are also present in the blood to enable the bidirectional transference of adipose fat and blood glucose from the liver, and are a major component of human skin oils (Wikipedia). De novo biosynthesis of triglycerides is also known as the phosphatidic acid pathway, and it is mainly associated with the liver and adipose tissue. All membrane-localized enzymes are coloured dark green in the image. First, dihydroxyacetone phosphate (or glycerone phosphate) from glycolysis is used by the cytosolic enzyme glycerol-3-phosphate dehydrogenase [NAD(+)] to synthesize sn-glycerol 3-phosphate. Second, the mitochondrial outer membrane enzyme glycerol-3-phosphate acyltransferase esterifies an acyl-group to the sn-1 position of sn-glycerol 3-phosphate to form 1-acyl-sn-glycerol 3-phosphate (lysophosphatidic acid or LPA). The next three steps are localized to the endoplasmic reticulum membrane. The enzyme 1-acyl-sn-glycerol-3-phosphate acyltransferase converts LPA into phosphatidic acid (1,2-diacyl-sn-glycerol 3-phosphate) by esterifying an acyl-group to the sn-2 position of the glycerol backbone. Next, magnesium-dependent phosphatidate phosphatase catalyzes the conversion of phosphatidic acid into diacylglycerol. Last, the enzyme diacylglycerol O-acyltransferase synthesizes triacylglycerol from diacylglycerol and a fatty acyl-CoA.

## Proteins
Glycerol-3-phosphate dehydrogenase [NAD(+)] (Gpd1l, D3ZAP9); Glycerol-3-phosphate acyltransferase 2, mitochondrial (Gpat2, D3ZI76); 1-acylglycerol-3-phosphate O-acyltransferase 1; Lipin 2; Diacylglycerol O-acyltransferase 1 (Dgat1, Q9ERM3)

## Metabolites
Anteisotridecanoyl-CoA; Coenzyme A; DG(i-22:0/a-13:0/0:0); Dihydroxyacetone phosphate; Glycerol 3-phosphate; Hydrogen Ion; Isodocosanoyl-CoA; Isotridecanoyl-CoA; LPA(i-22:0/0:0); NAD; NADH; PA(i-22:0/a-13:0); Phosphate; TG(i-22:0/a-13:0/i-13:0); Water

## Steps
1. NADH + Dihydroxyacetone phosphate + Hydrogen Ion => NAD + Glycerol 3-phosphate; catalysed by Glycerol-3-phosphate dehydrogenase [NAD(+)], cytoplasmic (Gpd1l)
2. Isodocosanoyl-CoA + Glycerol 3-phosphate => Coenzyme A + LPA(i-22:0/0:0); catalysed by Glycerol-3-phosphate acyltransferase 2, mitochondrial (Gpat2)
3. Transport: LPA(i-22:0/0:0) [Mitochondrial Outer Membrane] => LPA(i-22:0/0:0) [Endoplasmic Reticulum Membrane]
4. Anteisotridecanoyl-CoA + LPA(i-22:0/0:0) => Coenzyme A + PA(i-22:0/a-13:0); catalysed by 1-acylglycerol-3-phosphate O-acyltransferase 1
5. PA(i-22:0/a-13:0) + Water => DG(i-22:0/a-13:0/0:0) + Phosphate; catalysed by Lipin 2
6. Isotridecanoyl-CoA + DG(i-22:0/a-13:0/0:0) => Coenzyme A + TG(i-22:0/a-13:0/i-13:0); catalysed by Diacylglycerol O-acyltransferase (Dgat1)

## Linked pathways
Glycolysis via Dihydroxyacetone phosphate